One subsystem of AGORA2 Bacillus cereus BAG2O 2, a genome-scale metabolic model of Bacillus cereus BAG2O 2, version 2.01: 5 reactions and 11 genes.

1. Propanoate:CoA ligase (AMP-forming) irreversible
   ATP + H+ + Propionate → Propinol adenylate + Diphosphate  (cytosol)
   Genes: ICQ_RS22090

2. Propinol Adenylate:Coa Ligase (AMP-Forming) Ec:6.2.1.17 Ec:6.2.1.1
   Propinol adenylate + CoA ⇌ AMP + H+ + Propanoyl-CoA  (cytosol)
   Genes: ICQ_RS22090

3. ATP:(R)-Glycerate 3-Phosphotransferase Ec:2.7.1.31
   ATP + D-glycerate → 3-Phospho-D-glycerate + ADP + H+  (cytosol)
   Genes: ICQ_RS00395 or ICQ_RS03255 or ICQ_RS12670 or ICQ_RS01080 or ICQ_RS06025 or ICQ_RS10440 or WP_000869568.1

4. Isocitrate:NADP+ Oxidoreductase (Decarboxylating) Ec:1.1.1.42
   Isocitrate + NADP+ ⇌ oxalatosuccinate(3-) + H+ + NADPH  (cytosol)
   Genes: ICQ_RS21735 or ICQ_RS29230 or ICQ_RS29235

5. Oxalosuccinate:NADP+ Oxidoreductase (Decarboxylating) Ec:1.1.1.42
   oxalatosuccinate(3-) + H+ → 2-Oxoglutarate + CO2  (cytosol)
   Genes: ICQ_RS29235 or ICQ_RS29230 or ICQ_RS21735

Subsystem: Unassigned